MetaCyc:L-arginine degradation VI (arginase 2 pathway) in an organism or community that the file does not name
Subsystem of Model Exported from COBRA Toolbox (emilpaulitz/PCM), a genome-scale metabolic model of an organism or community that the file does not name. It holds 6 reactions and 1 gene.

reaction | equation | compartment | EC | gene rule | PMID
R00551: L-arginine amidinohydrolase | H2O, water + L-Arginine + 0.00931979 prot_Q9ZPF5 => L-Ornithine + Urea | chloroplast | 3.5.3.1 | At4g08870 | -
R00551_REV: L-arginine amidinohydrolase (reversible) | L-Ornithine + Urea + 0.00931979 prot_Q9ZPF5 => H2O, water + L-Arginine | chloroplast | 3.5.3.1 | At4g08870 | -
R03314_REV: (spontaneous) (reversible) | H2O, water + H+, proton + (S)-1-pyrroline-5-carboxylate => L-glutamic | chloroplast | - | - | -
R00667_REV: L-ornithine:2-oxo-acid aminotransferase (reversible) | Glutamate + L-glutamic + 0.448082 prot_standard => alpha-Ketoglutarate, 2-Oxoglutarate + L-Ornithine + H+, proton | chloroplast | 2.6.1.13 | - | -
R00667: L-ornithine:2-oxo-acid aminotransferase | alpha-Ketoglutarate, 2-Oxoglutarate + L-Ornithine + H+, proton + 0.448082 prot_standard => Glutamate + L-glutamic | chloroplast | 2.6.1.13 | - | -
R03314: (spontaneous) | L-glutamic => H2O, water + H+, proton + (S)-1-pyrroline-5-carboxylate | chloroplast | - | - | -